Reactions with no subsystem in Spiribacter salinus M19-40 (part 2 of 2)
Subsystem of KBase model GCF_000319575.2, a genome-scale metabolic model of Spiribacter salinus M19-40. It holds 198 reactions and 157 genes.

93. 13-methyl-tetra-decanoyl-ACP:malonyl-[acyl-carrier-protein] C-acyltransferase (decarboxylating) (rxn05404_c0), EC 2.3.1.0
   Malonyl-acyl-carrierprotein- + 13-methyl-tetra-decanoyl-ACP => CO2 + ACP + 15-methyl-3-oxo-hexa-decanoyl-ACP  (cytosol)
   Genes: SPISAL_RS04165 and SPISAL_RS00195 and SPISAL_RS04145

94. 15-methyl-3-oxo-hexa-decanoyl-ACP:NADP+ oxidoreductase (rxn05405_c0), EC 1.1.1.0
   NADPH + H+ + 15-methyl-3-oxo-hexa-decanoyl-ACP <=> NADP + 15-methyl-3-hydroxy-hexa-decanoyl-ACP  (cytosol)
   Genes: SPISAL_RS08515 and SPISAL_RS00510 and SPISAL_RS04155

95. 15-methyl-3-hydroxy-hexa-decanoyl-ACP hydro-lyase (rxn05406_c0), EC 4.2.1.0
   15-methyl-3-hydroxy-hexa-decanoyl-ACP => H2O + 15-methyl-trans-hexa-dec-2-enoyl-ACP  (cytosol)

96. 15-methyl-trans-hexa-dec-2-enoyl-ACP:NAD+ oxidoreductase (A-specific) (rxn05444_c0), EC 1.3.1.0
   NADH + H+ + 15-methyl-trans-hexa-dec-2-enoyl-ACP => NAD + 15-methyl-hexa-decanoyl-ACP  (cytosol)
   Genes: SPISAL_RS02910

97. 4-methyl-3-oxo-pentanoyl-ACP:NADP+ oxidoreductase (rxn05410_c0), EC 1.1.1.0
   NADPH + H+ + 4-methyl-3-oxo-pentanoyl-ACP <=> NADP + 4-methyl-3-hydroxy-pentanoyl-ACP  (cytosol)
   Genes: SPISAL_RS08515 and SPISAL_RS00510 and SPISAL_RS04155

98. 4-methyl-3-oxo-hexanoyl-ACP:NADP+ oxidoreductase (rxn05360_c0), EC 1.1.1.0
   NADPH + H+ + 4-methyl-3-oxo-hexanoyl-ACP <=> NADP + 4-methyl-3-hydroxy-hexanoyl-ACP  (cytosol)
   Genes: SPISAL_RS08515 and SPISAL_RS00510 and SPISAL_RS04155

99. 4-methyl-3-hydroxy-hexanoyl-ACP hydro-lyase (rxn05361_c0), EC 4.2.1.0
   4-methyl-3-hydroxy-hexanoyl-ACP => H2O + 4-methyl-trans-hex-2-enoyl-ACP  (cytosol)

100. 4-methyl-trans-hex-2-enoyl-ACP:NAD+ oxidoreductase (A-specific) (rxn05433_c0), EC 1.3.1.0
   NADH + H+ + 4-methyl-trans-hex-2-enoyl-ACP => NAD + 4-methyl-hexanoyl-ACP  (cytosol)
   Genes: SPISAL_RS02910

101. 4-methyl-hexanoyl-ACP:malonyl-[acyl-carrier-protein] C-acyltransferase (decarboxylating) (rxn05363_c0), EC 2.3.1.0
   Malonyl-acyl-carrierprotein- + 4-methyl-hexanoyl-ACP => CO2 + ACP + 6-methyl-3-oxo-octanoyl-ACP  (cytosol)
   Genes: SPISAL_RS04165 and SPISAL_RS00195 and SPISAL_RS04145

102. 6-methyl-3-oxo-octanoyl-ACP:NADP+ oxidoreductase (rxn05364_c0), EC 1.1.1.0
   NADPH + H+ + 6-methyl-3-oxo-octanoyl-ACP <=> NADP + 6-methyl-3-hydroxy-octanoyl-ACP  (cytosol)
   Genes: SPISAL_RS08515 and SPISAL_RS00510 and SPISAL_RS04155

103. 6-methyl-3-hydroxy-octanoyl-ACP hydro-lyase (rxn05365_c0), EC 4.2.1.0
   6-methyl-3-hydroxy-octanoyl-ACP => H2O + 6-methyl-trans-oct-2-enoyl-ACP  (cytosol)

104. 6-methyl-trans-oct-2-enoyl-ACP:NAD+ oxidoreductase (A-specific) (rxn05434_c0), EC 1.3.1.0
   NADH + H+ + 6-methyl-trans-oct-2-enoyl-ACP => NAD + 6-methyl-octanoyl-ACP  (cytosol)
   Genes: SPISAL_RS02910

105. 6-methyl-octanoyl-ACP:malonyl-[acyl-carrier-protein] C-acyltransferase (decarboxylating) (rxn05367_c0), EC 2.3.1.0
   Malonyl-acyl-carrierprotein- + 6-methyl-octanoyl-ACP => CO2 + ACP + 8-methyl-3-oxo-decanoyl-ACP  (cytosol)
   Genes: SPISAL_RS04165 and SPISAL_RS00195 and SPISAL_RS04145

106. 8-methyl-3-oxo-decanoyl-ACP:NADP+ oxidoreductase (rxn05368_c0), EC 1.1.1.0
   NADPH + H+ + 8-methyl-3-oxo-decanoyl-ACP <=> NADP + 8-methyl-3-hydroxy-decanoyl-ACP  (cytosol)
   Genes: SPISAL_RS08515 and SPISAL_RS00510 and SPISAL_RS04155

107. 8-methyl-3-hydroxy-decanoyl-ACP hydro-lyase (rxn05369_c0), EC 4.2.1.0
   8-methyl-3-hydroxy-decanoyl-ACP => H2O + 8-methyl-trans-dec-2-enoyl-ACP  (cytosol)

108. 8-methyl-trans-dec-2-enoyl-ACP:NAD+ oxidoreductase (A-specific) (rxn05435_c0), EC 1.3.1.0
   NADH + H+ + 8-methyl-trans-dec-2-enoyl-ACP => NAD + 8-methyl-decanoyl-ACP  (cytosol)
   Genes: SPISAL_RS02910

109. 8-methyl-decanoyl-ACP:malonyl-[acyl-carrier-protein] C-acyltransferase (decarboxylating) (rxn05371_c0), EC 2.3.1.0
   Malonyl-acyl-carrierprotein- + 8-methyl-decanoyl-ACP => CO2 + ACP + 10-methyl-3-oxo-dodecanoyl-ACP  (cytosol)
   Genes: SPISAL_RS04165 and SPISAL_RS00195 and SPISAL_RS04145

110. 10-methyl-3-oxo-dodecanoyl-ACP:NADP+ oxidoreductase (rxn05372_c0), EC 1.1.1.0
   NADPH + H+ + 10-methyl-3-oxo-dodecanoyl-ACP <=> NADP + 10-methyl-3-hydroxy-dodecanoyl-ACP  (cytosol)
   Genes: SPISAL_RS08515 and SPISAL_RS00510 and SPISAL_RS04155

111. 10-methyl-3-hydroxy-dodecanoyl-ACP hydro-lyase (rxn05373_c0), EC 4.2.1.0
   10-methyl-3-hydroxy-dodecanoyl-ACP => H2O + 10-methyl-trans-dodec-2-enoyl-ACP  (cytosol)

112. 10-methyl-trans-dodec-2-enoyl-ACP:NAD+ oxidoreductase (A-specific) (rxn05436_c0), EC 1.3.1.0
   NADH + H+ + 10-methyl-trans-dodec-2-enoyl-ACP => NAD + 10-methyl-dodecanoyl-ACP  (cytosol)
   Genes: SPISAL_RS02910

113. 10-methyl-dodecanoyl-ACP:malonyl-[acyl-carrier-protein] C-acyltransferase (decarboxylating) (rxn05375_c0), EC 2.3.1.0
   Malonyl-acyl-carrierprotein- + 10-methyl-dodecanoyl-ACP => CO2 + ACP + 12-methyl-3-oxo-tetra-decanoyl-ACP  (cytosol)
   Genes: SPISAL_RS04165 and SPISAL_RS00195 and SPISAL_RS04145

114. 12-methyl-3-oxo-tetra-decanoyl-ACP:NADP+ oxidoreductase (rxn05376_c0), EC 1.1.1.0
   NADPH + H+ + 12-methyl-3-oxo-tetra-decanoyl-ACP <=> NADP + 12-methyl-3-hydroxy-tetra-decanoyl-ACP  (cytosol)
   Genes: SPISAL_RS08515 and SPISAL_RS00510 and SPISAL_RS04155

115. 12-methyl-3-hydroxy-tetra-decanoyl-ACP hydro-lyase (rxn05377_c0), EC 4.2.1.0
   12-methyl-3-hydroxy-tetra-decanoyl-ACP => H2O + 12-methyl-trans-tetra-dec-2-enoyl-ACP  (cytosol)

116. 12-methyl-trans-tetra-dec-2-enoyl-ACP:NAD+ oxidoreductase (A-specific) (rxn05437_c0), EC 1.3.1.0
   NADH + H+ + 12-methyl-trans-tetra-dec-2-enoyl-ACP => NAD + 12-methyl-tetra-decanoyl-ACP  (cytosol)
   Genes: SPISAL_RS02910

117. 12-methyl-tetra-decanoyl-ACP:malonyl-[acyl-carrier-protein] C-acyltransferase (decarboxylating) (rxn05379_c0), EC 2.3.1.0
   Malonyl-acyl-carrierprotein- + 12-methyl-tetra-decanoyl-ACP => CO2 + ACP + 14-methyl-3-oxo-hexa-decanoyl-ACP  (cytosol)
   Genes: SPISAL_RS04165 and SPISAL_RS00195 and SPISAL_RS04145

118. 14-methyl-3-oxo-hexa-decanoyl-ACP:NADP+ oxidoreductase (rxn05380_c0), EC 1.1.1.0
   NADPH + H+ + 14-methyl-3-oxo-hexa-decanoyl-ACP <=> NADP + 14-methyl-3-hydroxy-hexa-decanoyl-ACP  (cytosol)
   Genes: SPISAL_RS08515 and SPISAL_RS00510 and SPISAL_RS04155

119. 14-methyl-3-hydroxy-hexa-decanoyl-ACP hydro-lyase (rxn05381_c0), EC 4.2.1.0
   14-methyl-3-hydroxy-hexa-decanoyl-ACP => H2O + 14-methyl-trans-hexa-dec-2-enoyl-ACP  (cytosol)

120. 14-methyl-trans-hexa-dec-2-enoyl-ACP:NAD+ oxidoreductase (A-specific) (rxn05438_c0), EC 1.3.1.0
   NADH + H+ + 14-methyl-trans-hexa-dec-2-enoyl-ACP => NAD + 14-methyl-hexa-decanoyl-ACP  (cytosol)
   Genes: SPISAL_RS02910

121. citrate hydroxymutase (rxn00973_c0), EC 4.2.1.3
   Citrate <=> Isocitrate  (cytosol)
   Genes: SPISAL_RS05950

122. DNA replication (rxn13783_c0)
   => DNA replication  (cytosol)
   Genes: SPISAL_RS03355 and SPISAL_RS03310 and SPISAL_RS07435 and SPISAL_RS00005 and SPISAL_RS04515 and SPISAL_RS06035 and SPISAL_RS03350 and SPISAL_RS04125 and SPISAL_RS00020 and SPISAL_RS00010 and SPISAL_RS08455 and SPISAL_RS01225 and SPISAL_RS03405 and SPISAL_RS07365 and SPISAL_RS02540 and SPISAL_RS03320 and SPISAL_RS00535 and SPISAL_RS00255 and SPISAL_RS05735 and SPISAL_RS06645 and SPISAL_RS06640

123. rxn12008 (rxn12008_c0), EC 2.5.1.-
   Isopentenyldiphosphate + all-trans-Heptaprenyl diphosphate => PPi + H+ + Farnesylfarnesylgeraniol  (cytosol)
   Genes: SPISAL_RS06845

124. aminopeptidase (rxn12637_c0), EC 3.4.13.18
   H2O + gly-asp-L <=> Glycine + L-Aspartate  (cytosol)
   Genes: SPISAL_RS04595

125. Gly-Phe aminopeptidase (rxn12846_c0), EC 3.4.11.2
   H2O + Gly-Phe <=> Glycine + L-Phenylalanine  (cytosol)
   Genes: SPISAL_RS04595

126. aminopeptidase (rxn12641_c0), EC 3.4.13.18
   H2O + L-alanylglycine <=> Glycine + L-Alanine  (cytosol)
   Genes: SPISAL_RS04595

127. Gly-Try aminopeptidase (rxn12847_c0), EC 3.4.11.2
   H2O + Gly-Tyr <=> Glycine + L-Tyrosine  (cytosol)
   Genes: SPISAL_RS04595

128. aminopeptidase (rxn12646_c0), EC 3.4.13.18
   H2O + Gly-Gln <=> Glycine + L-Glutamine  (cytosol)
   Genes: SPISAL_RS04595

129. Gly-Cys aminopeptidase (rxn12844_c0), EC 3.4.11.2
   H2O + Gly-Cys <=> Glycine + L-Cysteine  (cytosol)
   Genes: SPISAL_RS04595

130. methionyl aminopeptidase (rxn12634_c0)
   H2O + gly-glu-L <=> L-Glutamate + Glycine  (cytosol)
   Genes: SPISAL_RS04595

131. 10-Formyltetrahydrofolate:L-glutamate ligase (ADP-forming) (rxn01210_c0), EC 6.3.2.12, 6.3.2.17
   ATP + L-Glutamate + 10-Formyltetrahydrofolate => ADP + Phosphate + H+ + 10-Formyl-THF-L-glutamate  (cytosol)
   Genes: SPISAL_RS06535

132. methionyl aminopeptidase (rxn12640_c0)
   H2O + ala-L-glu-L <=> L-Glutamate + L-Alanine  (cytosol)
   Genes: SPISAL_RS04595

133. 4-Hydroxy-L-glutamate:2-oxoglutarate aminotransferase (rxn02339_c0), EC 2.6.1.23
   2-Oxoglutarate + 4-Hydroxy-L-glutamate <=> L-Glutamate + 4-Hydroxy-2-oxoglutarate  (cytosol)
   Genes: SPISAL_RS03525 and SPISAL_RS02420 and SPISAL_RS04435

134. gamma-glutamyltranspeptidase family protein (rxn02792_c0), EC 2.3.2.2
   L-Glutamate + H+ + L-3-Cyanoalanine => H2O + CO2 + gamma-Glutamyl-3-aminopropiononitrile  (cytosol)
   Genes: SPISAL_RS00730 and SPISAL_RS04920

135. methionyl aminopeptidase (rxn12644_c0)
   H2O + ala-L-Thr-L <=> L-Alanine + L-Threonine  (cytosol)
   Genes: SPISAL_RS04595

136. aminopeptidase (rxn12639_c0), EC 3.4.13.18
   H2O + Ala-Gln <=> L-Alanine + L-Glutamine  (cytosol)
   Genes: SPISAL_RS04595

137. aminopeptidase (rxn12633_c0), EC 3.4.13.18
   H2O + ala-L-asp-L <=> L-Alanine + L-Aspartate  (cytosol)
   Genes: SPISAL_RS04595

138. aminopeptidase (rxn12642_c0), EC 3.4.13.18
   H2O + Ala-His <=> L-Alanine + L-Histidine  (cytosol)
   Genes: SPISAL_RS04595

139. methionyl aminopeptidase (rxn12636_c0)
   H2O + H+ + met-L-ala-L <=> L-Alanine + L-Methionine  (cytosol)
   Genes: SPISAL_RS04595

140. aminopeptidase (rxn12635_c0), EC 3.4.13.18
   H2O + Gly-Met <=> Glycine + L-Methionine  (cytosol)
   Genes: SPISAL_RS04595

141. Gly-Leu aminopeptidase (rxn12845_c0), EC 3.4.11.2
   H2O + Gly-Leu <=> Glycine + L-Leucine  (cytosol)
   Genes: SPISAL_RS04595

142. methionyl aminopeptidase (rxn12645_c0)
   H2O + gly-asn-L <=> Glycine + L-Asparagine  (cytosol)
   Genes: SPISAL_RS04595

143. NAD kinase (dTTP) (rxn10060_c0), EC 2.7.1.23
   NAD + TTP <=> NADP + H+ + dTDP  (cytosol)
   Genes: SPISAL_RS04650

144. methionyl aminopeptidase (rxn12638_c0)
   H2O + gly-pro-L => Glycine + L-Proline  (cytosol)
   Genes: SPISAL_RS04595

145. FACOAL150(anteiso) (rxn05248_c0), EC 6.2.1.3
   ATP + CoA + fa4 => PPi + AMP + fa4coa  (cytosol)
   Genes: SPISAL_RS04335 and SPISAL_RS07430 and SPISAL_RS05140

146. 14-methyl-trans-pentadec-2-enoyl-ACP:NAD+ oxidoreductase (A-specific) (rxn05450_c0), EC 1.3.1.0
   NADH + H+ + 14-methyl-trans-pentadec-2-enoyl-ACP => NAD + 14-methyl-pentadecanoyl-ACP  (cytosol)
   Genes: SPISAL_RS02910

147. Acetyl-CoA:carbon-dioxide ligase (ADP-forming) (rxn06673_c0), EC 6.4.1.2
   Acetyl-CoA + Carboxybiotin-carboxyl-carrier protein => Malonyl-CoA + Holo-[carboxylase]  (cytosol)
   Genes: SPISAL_RS04510 and SPISAL_RS06540

148. 10-methyl-trans-undec-2-enoyl-ACP:NAD+ oxidoreductase (A-specific) (rxn05448_c0), EC 1.3.1.0
   NADH + H+ + 10-methyl-trans-undec-2-enoyl-ACP => NAD + 10-methyl-undecanoyl-ACP  (cytosol)
   Genes: SPISAL_RS02910

149. 10-methyl-undecanoyl-ACP:malonyl-[acyl-carrier-protein] C-acyltransferase (decarboxylating) (rxn05425_c0), EC 2.3.1.0
   Malonyl-acyl-carrierprotein- + 10-methyl-undecanoyl-ACP => CO2 + ACP + 12-methyl-3-oxo-tridecanoyl-ACP  (cytosol)
   Genes: SPISAL_RS04165 and SPISAL_RS00195 and SPISAL_RS04145

150. 12-methyl-3-oxo-tridecanoyl-ACP:NADP+ oxidoreductase (rxn05426_c0), EC 1.1.1.0
   NADPH + H+ + 12-methyl-3-oxo-tridecanoyl-ACP <=> NADP + 12-methyl-3-hydroxy-tridecanoyl-ACP  (cytosol)
   Genes: SPISAL_RS08515 and SPISAL_RS00510 and SPISAL_RS04155

151. 6-methyl-trans-hept-2-enoyl-ACP:NAD+ oxidoreductase (A-specific) (rxn05446_c0), EC 1.3.1.0
   NADH + H+ + 6-methyl-trans-hept-2-enoyl-ACP => NAD + 6-methyl-heptanoyl-ACP  (cytosol)
   Genes: SPISAL_RS02910

152. 6-methyl-heptanoyl-ACP:malonyl-[acyl-carrier-protein] C-acyltransferase (decarboxylating) (rxn05417_c0), EC 2.3.1.0
   Malonyl-acyl-carrierprotein- + 6-methyl-heptanoyl-ACP => CO2 + ACP + 8-methyl-3-oxo-nonanoyl-ACP  (cytosol)
   Genes: SPISAL_RS04165 and SPISAL_RS00195 and SPISAL_RS04145

153. 8-methyl-3-oxo-nonanoyl-ACP:NADP+ oxidoreductase (rxn05418_c0), EC 1.1.1.0
   NADPH + H+ + 8-methyl-3-oxo-nonanoyl-ACP <=> NADP + 8-methyl-3-hydroxy-nonanoyl-ACP  (cytosol)
   Genes: SPISAL_RS08515 and SPISAL_RS00510 and SPISAL_RS04155

154. guanylate kinase (GMP:dATP) (rxn09562_c0)
   H+ + dATP + GMP <=> GDP + dADP  (cytosol)
   Genes: SPISAL_RS01445

155. RNA transcription (rxn13784_c0)
   => RNA transcription  (cytosol)
   Genes: SPISAL_RS00585 and SPISAL_RS03230 and SPISAL_RS06445 and SPISAL_RS07625 and SPISAL_RS05580 and SPISAL_RS07620 and SPISAL_RS00530 and SPISAL_RS07465

156. Ferrocytochrome-c:oxygen oxidoreductase (rxn00058_c0), EC 1.7.2.1, 1.9.3.1
   O2 + 4 H+ + 4 Cytochrome c2+ <=> 2 H2O + 4 Cytochrome c3+  (cytosol)
   Genes: SPISAL_RS01495 or SPISAL_RS01500 or SPISAL_RS01505

157. aldehyde dehydrogenase (aminoacetaldehyde, NAD) (rxn05735_c0)
   H2O + NAD + Aminoacetaldehyde => NADH + Glycine + 2 H+  (cytosol)
   Genes: SPISAL_RS05450

158. aminopeptidase (rxn12643_c0), EC 3.4.13.18
   H2O + Ala-Leu => L-Alanine + L-Leucine  (cytosol)
   Genes: SPISAL_RS04595

159. FACOAL170(anteiso) (rxn05251_c0), EC 6.2.1.3
   ATP + CoA + fa12 => PPi + AMP + fa12coa  (cytosol)
   Genes: SPISAL_RS04335 and SPISAL_RS07430 and SPISAL_RS05140

160. 2-octaprenyl-6-methoxyphenol hydroxylase (rxn12224_c0)
   O2 + 2-Octaprenyl-6-methoxyphenol => H2O + 2-Octaprenyl-6-methoxy-1,4-benzoquinone  (cytosol)
   Genes: SPISAL_RS08315

161. Protein biosynthesis (rxn13782_c0)
   => Protein biosynthesis  (cytosol)
   Genes: SPISAL_RS07640 and SPISAL_RS07615 and SPISAL_RS07560 and SPISAL_RS07545 and SPISAL_RS04590 and SPISAL_RS00720 and SPISAL_RS06455 and SPISAL_RS07475 and SPISAL_RS06835 and SPISAL_RS07555 and SPISAL_RS02780 and SPISAL_RS03575 and SPISAL_RS00715 and SPISAL_RS02800 and SPISAL_RS07610 and SPISAL_RS05650 and SPISAL_RS03850 and SPISAL_RS07530 and SPISAL_RS07480 and SPISAL_RS05790 and SPISAL_RS01775 and SPISAL_RS08730 and SPISAL_RS07535 and SPISAL_RS07505 and SPISAL_RS07830 and SPISAL_RS07580 and SPISAL_RS03600 and SPISAL_RS06475 and SPISAL_RS01780 and SPISAL_RS06805 and SPISAL_RS06440 and SPISAL_RS07570 and SPISAL_RS07525 and SPISAL_RS07590 and SPISAL_RS07235 and SPISAL_RS07485 and SPISAL_RS05885 and SPISAL_RS01970 and SPISAL_RS07510 and SPISAL_RS07540 and SPISAL_RS03590 and SPISAL_RS01220 and SPISAL_RS02630 and SPISAL_RS06840 and SPISAL_RS07515 and SPISAL_RS00035 and SPISAL_RS03345 and SPISAL_RS07595 and SPISAL_RS00040 and SPISAL_RS03250 and SPISAL_RS07495 and SPISAL_RS07575 and SPISAL_RS07550 and SPISAL_RS04505 and SPISAL_RS07565 and SPISAL_RS00280 and SPISAL_RS03595 and SPISAL_RS07230 and SPISAL_RS06820 and SPISAL_RS01415 and SPISAL_RS03040 and SPISAL_RS07470 and SPISAL_RS07585 and SPISAL_RS07520 and SPISAL_RS07500 and SPISAL_RS07630 and SPISAL_RS07375 and SPISAL_RS07460 and SPISAL_RS07635 and SPISAL_RS07225 and SPISAL_RS02790 and SPISAL_RS03585 and SPISAL_RS00545

162. Adenosine 3',5'-bisphosphate 3'-phosphohydrolase (rxn00137_c0), EC 3.1.3.7
   H2O + Adenosine 3-5-bisphosphate => Phosphate + AMP  (cytosol)
   Genes: SPISAL_RS08390

163. 2-Acetolactate methylmutase (rxn02187_c0), EC 5.4.99.3
   ALCTT <=> 2-Oxo-3-hydroxyisovalerate  (cytosol)
   Genes: SPISAL_RS02590

164. 3-Oxooctodecanoyl-ACP:malonyl-[acyl-carrier-protein] C-acyltransferase (decarboxylating) (rxn05460_c0), EC 2.3.1.0
   hexadecanoyl-acp + Malonyl-acyl-carrierprotein- => CO2 + ACP + 3-Oxooctodecanoyl-ACP  (cytosol)
   Genes: SPISAL_RS04165 and SPISAL_RS00195 and SPISAL_RS04145

165. 3-Hydroxyoctodecanoyl-ACP:NADP+ oxidoreductase (rxn05461_c0), EC 1.1.1.0
   NADPH + H+ + 3-Oxooctodecanoyl-ACP <=> NADP + 3-Hydroxyoctodecanoyl-ACP  (cytosol)
   Genes: SPISAL_RS08515 and SPISAL_RS00510 and SPISAL_RS04155

166. rxn04132 (rxn04132_c0)
   H2O + 5-Hydroxyisourate => CO2 + H+ + (R)-Allantoin  (cytosol)

167. FACOAL140(ISO) (rxn05247_c0), EC 6.2.1.3
   ATP + CoA + fa1 => PPi + AMP + fa1coa  (cytosol)
   Genes: SPISAL_RS04335 and SPISAL_RS07430 and SPISAL_RS05140

168. 4-methyl-trans-pent-2-enoyl-ACP:NAD+ oxidoreductase (A-specific) (rxn05445_c0), EC 1.3.1.0
   NADH + H+ + 4-methyl-trans-pent-2-enoyl-ACP => NAD + 4-methyl-pentanoyl-ACP  (cytosol)
   Genes: SPISAL_RS02910

169. 4-methyl-pentanoyl-ACP:malonyl-[acyl-carrier-protein] C-acyltransferase (decarboxylating) (rxn05413_c0), EC 2.3.1.0
   Malonyl-acyl-carrierprotein- + 4-methyl-pentanoyl-ACP => CO2 + ACP + 6-methyl-3-oxo-heptanoyl-ACP  (cytosol)
   Genes: SPISAL_RS04165 and SPISAL_RS00195 and SPISAL_RS04145

170. 6-methyl-3-oxo-heptanoyl-ACP:NADP+ oxidoreductase (rxn05414_c0), EC 1.1.1.0
   NADPH + H+ + 6-methyl-3-oxo-heptanoyl-ACP <=> NADP + 6-methyl-3-hydroxy-heptanoyl-ACP  (cytosol)
   Genes: SPISAL_RS08515 and SPISAL_RS00510 and SPISAL_RS04155

171. 12-methyl-trans-tridec-2-enoyl-ACP:NAD+ oxidoreductase (A-specific) (rxn05449_c0), EC 1.3.1.0
   NADH + H+ + 12-methyl-trans-tridec-2-enoyl-ACP => NAD + 12-methyl-tridecanoyl-ACP  (cytosol)
   Genes: SPISAL_RS02910

172. 12-methyl-tridecanoyl-ACP:malonyl-[acyl-carrier-protein] C-acyltransferase (decarboxylating) (rxn05429_c0), EC 2.3.1.0
   Malonyl-acyl-carrierprotein- + 12-methyl-tridecanoyl-ACP => CO2 + ACP + 14-methyl-3-oxo-pentadecanoyl-ACP  (cytosol)
   Genes: SPISAL_RS04165 and SPISAL_RS00195 and SPISAL_RS04145

173. 14-methyl-3-oxo-pentadecanoyl-ACP:NADP+ oxidoreductase (rxn05430_c0), EC 1.1.1.0
   NADPH + H+ + 14-methyl-3-oxo-pentadecanoyl-ACP <=> NADP + 14-methyl-3-hydroxy-pentadecanoyl-ACP  (cytosol)
   Genes: SPISAL_RS08515 and SPISAL_RS00510 and SPISAL_RS04155

174. Glycerone phosphate phosphohydrolase (alkaline optimum) (rxn00743_c0), EC 3.1.3.1, 3.1.3.2
   H2O + Glycerone-phosphate => Phosphate + Glycerone  (cytosol)
   Genes: SPISAL_RS07735 and SPISAL_RS07715

175. glycerol-3-phosphate: acyl-coa acyltransferase (16:0) (rxn10202_c0), EC 2.3.1.15
   H+ + Glycerol-3-phosphate + Palmitoyl-CoA => CoA + 1-hexadecanoyl-sn-glycerol 3-phosphate  (cytosol)
   Genes: SPISAL_RS00555 and SPISAL_RS04170

176. palmitoyl-1-acylglycerol-3-phosphate O-acyltransferase (rxn10211_c0), EC 2.3.1.51
   Palmitoyl-CoA + 1-hexadecanoyl-sn-glycerol 3-phosphate => CoA + 1,2-dihexadecanoyl-sn-glycerol 3-phosphate  (cytosol)
   Genes: SPISAL_RS00025

177. 4a-hydroxytetrahydrobiopterin hydro-lyase (rxn03236_c0), EC 4.2.1.96
   4a-Hydroxytetrahydrobiopterin <=> H2O + Dihydrobiopterin  (cytosol)
   Genes: SPISAL_RS04300

178. FACOAL170(ISO) (rxn05252_c0), EC 6.2.1.3
   ATP + CoA + fa11 => PPi + AMP + fa11coa  (cytosol)
   Genes: SPISAL_RS04335 and SPISAL_RS07430 and SPISAL_RS05140

179. D-glucose-6-phosphate aldose-ketose-isomerase (rxn00558_c0), EC 5.3.1.9
   D-glucose-6-phosphate <=> D-fructose-6-phosphate  (cytosol)
   Genes: SPISAL_RS02685

180. FACOAL150(ISO) (rxn05249_c0), EC 6.2.1.3
   ATP + CoA + fa3 => PPi + AMP + fa3coa  (cytosol)
   Genes: SPISAL_RS04335 and SPISAL_RS07430 and SPISAL_RS05140

181. Dihydrolipoamide:NAD+ oxidoreductase (rxn01241_c0), EC 1.8.1.4
   NAD + Dihydrolipoamide <=> NADH + H+ + Lipoamide  (cytosol)
   Genes: SPISAL_RS00380 or SPISAL_RS00200

182. 8-methyl-trans-non-2-enoyl-ACP:NAD+ oxidoreductase (A-specific) (rxn05447_c0), EC 1.3.1.0
   NADH + H+ + 8-methyl-trans-non-2-enoyl-ACP => NAD + 8-methyl-nonanoyl-ACP  (cytosol)
   Genes: SPISAL_RS02910

183. 8-methyl-nonanoyl-ACP:malonyl-[acyl-carrier-protein] C-acyltransferase (decarboxylating) (rxn05421_c0), EC 2.3.1.0
   Malonyl-acyl-carrierprotein- + 8-methyl-nonanoyl-ACP => CO2 + ACP + 10-methyl-3-oxo-undecanoyl-ACP  (cytosol)
   Genes: SPISAL_RS04165 and SPISAL_RS00195 and SPISAL_RS04145

184. 10-methyl-3-oxo-undecanoyl-ACP:NADP+ oxidoreductase (rxn05422_c0), EC 1.1.1.0
   NADPH + H+ + 10-methyl-3-oxo-undecanoyl-ACP <=> NADP + 10-methyl-3-hydroxy-undecanoyl-ACP  (cytosol)
   Genes: SPISAL_RS08515 and SPISAL_RS00510 and SPISAL_RS04155

185. rxn04133 (rxn04133_c0)
   H2O + 5-Hydroxyisourate => CO2 + H+ + Allantoin  (cytosol)

186. protein-dithiol:NADP+ oxidoreductase (rxn06526_c0), EC 1.8.1.8
   NADP + Protein dithiol <=> NADPH + H+ + Protein disulfide  (cytosol)
   Genes: SPISAL_RS00620

187. Cystathionine L-homocysteine-lyase (deaminating) (rxn00950_c0), EC 4.4.1.8
   H2O + Cystathionine => NH3 + Pyruvate + Homocysteine  (cytosol)
   Genes: SPISAL_RS08485

188. 2-Acetolactate pyruvate-lyase (carboxylating) (rxn02185_c0), EC 2.2.1.6
   TPP + ALCTT <=> Pyruvate + 2-Hydroxyethyl-ThPP  (cytosol)
   Genes: SPISAL_RS02585 and SPISAL_RS06425

189. (S)-2-Aceto-2-hydroxybutanoate pyruvate-lyase (carboxylating) (rxn03194_c0), EC 2.2.1.6
   2-Oxobutyrate + 2-Hydroxyethyl-ThPP <=> TPP + 2-Aceto-2-hydroxybutanoate  (cytosol)
   Genes: SPISAL_RS02585 and SPISAL_RS06425

190. trans-Octodec-2-enoyl-ACP:NAD+ oxidoreductase (A-specific) (rxn05464_c0), EC 1.3.1.0
   NADH + H+ + trans-Octodec-2-enoyl-ACP => NAD + Octodecanoyl-ACP  (cytosol)
   Genes: SPISAL_RS02910

191. menaquinone biosynthesis protein-related (rxn04675_c0), EC 2.5.1.64, 4.1.1.71, 4.1.3.-
   2-Oxoglutarate + H+ + Isochorismate => CO2 + Pyruvate + SHCHC  (cytosol)

192. 4-amino-5-hydroxymethyl-2-methylpyrimidine synthetase (rxn09997_c0)
   0.5 O2 + Phosphate + H+ + Glycolaldehyde + Toxopyrimidine => H2O + AIR  (cytosol)

193. NCAIR synthetase and NCAIR mutase (rxn05229_c0)
   ATP + H2CO3 + AIR => ADP + Phosphate + H+ + 5'-Phosphoribosyl-4-carboxy-5-aminoimidazole  (cytosol)
   Genes: SPISAL_RS01130 and SPISAL_RS01125

194. 4-hydroxy-benzyl-alcohol dehydrogenase (rxn12239_c0)
   NAD + 4-Hydroxy-benzylalcohol => NADH + H+ + p-Hydroxybenzaldehyde  (cytosol)

195. peptide-methionine:thioredoxin-disulfide S-oxidoreductase (rxn07438_c0), EC 1.8.4.12
   H2O + trdox + Peptide-L-methionine <=> trdrd + Peptide-L-methionine (R)-S-oxide  (cytosol)
   Genes: SPISAL_RS06430

196. hydrogen peroxide reductase (thioredoxin) (rxn09296_c0), EC 1.11.1.-
   H2O2 + trdrd => 2 H2O + trdox  (cytosol)
   Genes: SPISAL_RS08385

197. S-Adenosyl-L-methionine hydrolase (rxn00125_c0), EC 3.3.1.2
   H+ + 5-Methylthioadenosine + L-Homoserine => H2O + S-Adenosyl-L-methionine  (cytosol)

198. Spermidine synthase (rxn13085_c0)
   S-Adenosyl-L-methionine + Putrescine => CO2 + 5-Methylthioadenosine + Spermidine  (cytosol)